1261063.4 (emmamglass/bacterialvaginosis_interactions): Taurine and hypotaurine metabolism
Organism: Gardnerella pickettii JCP8017B
3 reactions and 2 genes.
The model file names no subsystems; reactions are grouped by the subsystem or pathway that their identifiers have in BiGG, VMH, KEGG or MetaCyc, so a group may be only a fragment of its pathway.
Identifiers like gvh:HMPREF9231_0976 are KEGG genes, often of other species, which seem to stand in for this genome's matching genes.

1. Acetate Kinase (Ec:2.7.2.1) (rxn34299_c), EC 2.7.2.15
   ATP + Acetate ⇌ ADP + Acetylphosphate  (cytosol)
   Genes: gvh:HMPREF9231_0976

2. Acetyl-Coa:Phosphate Acetyltransferase (rxn34298_c), EC 2.3.1.8
   Phosphate + Acetyl-CoA ⇌ CoA + Acetylphosphate  (cytosol)
   Genes: gvh:HMPREF9231_0975

3. Cysteamine:oxygen oxidoreductase (rxn01785_c), EC 1.13.11.19
   Cysteamine + O2 ⇌ Hypotaurine + H+  (cytosol)

Genes: gvh:HMPREF9231_0976, gvh:HMPREF9231_0975